One subsystem of AGORA2 Streptococcus agalactiae BSU165, a genome-scale metabolic model of Streptococcus agalactiae BSU165, version 2.01: 4 reactions and 5 genes.

- CO2 + glycolaldehyde -> H+ + 3-hydroxypyruvate in the cytosol. Glycoaldehyde:CO2 ligase (EC 4.1.1.40), encoded by QOR44_RS02390 [WP_000660666.1] or SAG0106_RS117055.
- 3-hydroxypyruvate <-> 2-Hydroxy-3-oxopropanoate in the cytosol. hydroxypyruvate isomerase (EC 5.3.1.22), encoded by WP_000686152.1 or lacA [WP_000152527.1].
- glyoxylate + H+ + NADH -> glycolate + NAD+ in the cytosol. Glycolate dehydrogenase (NAD) (EC 1.1.1.26), encoded by (SAG0106_RS119225 and SAG0106_RS119225) or SAG0106_RS119225.
- glyoxylate + H+ + NADPH -> glycolate + NADP+ in the cytosol. Glycolate Dehydrogenase (NADP) (EC 1.1.1.79), encoded by SAG0106_RS119225 and SAG0106_RS119225.

Subsystem: Glyoxylate and dicarboxylate metabolism